One subsystem of blankName (saracardoso/Metabolic_Models), a genome-scale metabolic model of Homo sapiens: 39 reactions and 38 genes.

- H+ + linoleoyl-CoA + NADPH + O2 => gamma-linolenoyl-CoA + 2 H2O + NADP+ in the cytosol. MAR02368 (EC 1.14.19.3), encoded by FADS2 or FADS1 or FADS3.
- gamma-linolenoyl-CoA + H+ + malonyl-CoA => 3-oxo-dihomo-gamma-linolenoyl-CoA + CO2 + CoA in the cytosol. MAR02371 (EC 2.3.1.199), encoded by ELOVL5 or ELOVL1 or ELOVL4 or ELOVL3 or ELOVL7 or ELOVL6 or ELOVL2. PMID 10970790, 10970790.
- 3-oxo-dihomo-gamma-linolenoyl-CoA + H+ + NADPH => 3(S)-hydroxy-dihomo-gamma-linolenoyl-CoA + NADP+ in the cytosol. MAR02374, no gene assigned.
- 3(S)-hydroxy-dihomo-gamma-linolenoyl-CoA => H2O + trans-2-cis,cis,cis-8,11,14-eicosatetraenoyl-CoA in the cytosol. MAR02376, no gene assigned.
- H+ + NADPH + trans-2-cis,cis,cis-8,11,14-eicosatetraenoyl-CoA => dihomo-gamma-linolenoyl-CoA + NADP+ in the cytosol. MAR02378 (EC 1.3.1.93), encoded by TECR or TECRL. PMID 10970790, 10970790.
- dihomo-gamma-linolenoyl-CoA + H+ + NADPH + O2 => arachidonyl-CoA + 2 H2O + NADP+ in the cytosol. MAR02380 (EC 1.14.19.-), encoded by FADS2 or FADS1 or FADS3. Closed in the default model.
- arachidonyl-CoA + H+ + malonyl-CoA => 3-oxo-docosa-7,10,13,16-all-cis-tetraenoyl-CoA + CO2 + CoA in the cytosol. MAR02383 (EC 2.3.1.199), encoded by ELOVL5 or ELOVL1 or ELOVL4 or ELOVL3 or ELOVL7 or ELOVL6 or ELOVL2. PMID 10970790, 10970790.
- 3-oxo-docosa-7,10,13,16-all-cis-tetraenoyl-CoA + H+ + NADPH => 3(S)-hydroxy-docosa-7,10,13,16-all-cis-tetraenoyl-CoA + NADP+ in the cytosol. MAR02387 (EC 1.1.1.330), encoded by HSD17B12. PMID 10970790, 10970790.
- 3(S)-hydroxy-docosa-7,10,13,16-all-cis-tetraenoyl-CoA => (2E,7Z,10Z,13Z,16Z)-docosapentaenoyl-CoA + H2O in the cytosol. MAR02389 (EC 4.2.1.134), encoded by HACD3 or HIGD2A or HACD1 or HACD4 or HACD2. PMID 10970790, 10970790.
- (2E,7Z,10Z,13Z,16Z)-docosapentaenoyl-CoA + H+ + NADPH => (7Z,10Z,13Z,16Z)-docosatetraenoyl-CoA + NADP+ in the cytosol. MAR02391, no gene assigned.
- (7Z,10Z,13Z,16Z)-docosatetraenoyl-CoA + H+ + NADPH + O2 => (4Z,7Z,10Z,13Z,16Z)-docosapentaenoyl-CoA + 2 H2O + NADP+ in the cytosol. MAR02393, no gene assigned.
- (7Z,10Z,13Z,16Z)-docosatetraenoyl-CoA + H+ + malonyl-CoA => 3-oxo-tetracosa-9,12,15,18-all-cis-tetraenoyl-CoA + CO2 + CoA in the cytosol. MAR02395 (EC 2.3.1.199), encoded by ELOVL5 or ELOVL1 or ELOVL4 or ELOVL3 or ELOVL7 or ELOVL6 or ELOVL2.
- 3-oxo-tetracosa-9,12,15,18-all-cis-tetraenoyl-CoA + H+ + NADPH => 3(S)-hydroxy-tetracosa-12,15,18,21-all-cis-tetraenoyl-CoA + NADP+ in the cytosol. MAR02397 (EC 1.1.1.330), encoded by HSD17B12. PMID 10970790, 10970790.
- 3(S)-hydroxy-tetracosa-12,15,18,21-all-cis-tetraenoyl-CoA => 2-trans-9,12,15,18-all-cis-tetracosapentaenoyl-CoA + H2O in the cytosol. MAR02399 (EC 4.2.1.134), encoded by HACD3 or HIGD2A or HACD1 or HACD4 or HACD2. PMID 10970790, 10970790.
- 2-trans-9,12,15,18-all-cis-tetracosapentaenoyl-CoA + H+ + NADPH => (9Z,12Z,15Z,18Z)-tetracosatetraenoyl-CoA + NADP+ in the cytosol. MAR02401 (EC 1.3.1.93), encoded by TECR or TECRL. PMID 10970790, 10970790.
- (9Z,12Z,15Z,18Z)-tetracosatetraenoyl-CoA + H+ + NADPH + O2 => (6Z,9Z,12Z,15Z,18Z)-tetracosapentaenoyl-CoA + 2 H2O + NADP+ in the cytosol. MAR02403, no gene assigned.
- dihomo-gamma-linolenoyl-CoA + H+ + malonyl-CoA => 3-oxo-docosa-cis,cis,cis-10,13,16-trienoyl-CoA + CO2 + CoA in the cytosol. MAR02415 (EC 2.3.1.199), encoded by ELOVL5 or ELOVL1 or ELOVL4 or ELOVL3 or ELOVL7 or ELOVL6 or ELOVL2. PMID 10970790, 10970790.
- 3-oxo-docosa-cis,cis,cis-10,13,16-trienoyl-CoA + H+ + NADPH => 3(S)-hydroxy-10,13,16-all-cis-docosatrienoyl-CoA + NADP+ in the cytosol. MAR02417 (EC 1.1.1.330), encoded by HSD17B12. PMID 10970790, 10970790.
- 3(S)-hydroxy-10,13,16-all-cis-docosatrienoyl-CoA => H2O + trans,cis,cis,cis-2,10,13,16-docosatetraenoyl-CoA in the cytosol. MAR02419 (EC 4.2.1.134), encoded by HACD3 or HIGD2A or HACD1 or HACD4 or HACD2. PMID 10970790, 10970790.
- H+ + NADPH + trans,cis,cis,cis-2,10,13,16-docosatetraenoyl-CoA => 10,13,16-docosatrienoyl-CoA + NADP+ in the cytosol. MAR02421 (EC 1.3.1.93), encoded by TECR or TECRL. PMID 10970790, 10970790.
- (6Z,9Z,12Z,15Z,18Z)-tetracosapentaenoyl-CoA + O2 => H2O2 + trans-2-all-cis-6,9,12,15,18-tetracosahexaenoyl-CoA in the peroxisome. MAR02408 (EC 1.3.3.6), encoded by ACOX3 or ACOX1. PMID 11734209, 11734209.
- H2O + trans-2-all-cis-6,9,12,15,18-tetracosahexaenoyl-CoA => 3(S)-hydroxy-tetracosa-6,9,12,15,18-all-cis-pentaenoyl-CoA in the peroxisome. MAR02409 (EC 4.2.1.17), encoded by HADHA and EHHADH and ECI1 and ECI2. PMID 11734209, 11734209.
- 3(S)-hydroxy-tetracosa-6,9,12,15,18-all-cis-pentaenoyl-CoA + NAD+ => 3-oxo-all-cis-6,9,12,15,18-tetracosapentaenoyl-CoA + H+ + NADH in the peroxisome. MAR02410 (EC 1.1.1.35, 1.1.1.211), encoded by ACAA1 and EHHADH and HSD17B4. PMID 11734209, 11734209.
- 3-oxo-all-cis-6,9,12,15,18-tetracosapentaenoyl-CoA + CoA => (4Z,7Z,10Z,13Z,16Z)-docosapentaenoyl-CoA + acetyl-CoA in the peroxisome. MAR02411 (EC 2.3.1.16), encoded by ACAA1 and MYO5B. PMID 11734209, 11734209. Closed in the default model.
- H+ + linoleoyl-CoA + malonyl-CoA => 3-oxoeicosa-cis,cis-11,14-dienoyl-CoA + CO2 + CoA in the cytosol. MAR02423 (EC 2.3.1.199), encoded by ELOVL5 or ELOVL1 or ELOVL4 or ELOVL3 or ELOVL7 or ELOVL6 or ELOVL2. PMID 10970790, 10970790.
- 3-oxoeicosa-cis,cis-11,14-dienoyl-CoA + H+ + NADPH => (3S)-hydroxy-eicosa-cis,cis-11,14-dienoyl-CoA + NADP+ in the cytosol. MAR02426 (EC 1.1.1.330), encoded by HSD17B12. PMID 10970790, 10970790.
- (3S)-hydroxy-eicosa-cis,cis-11,14-dienoyl-CoA => H2O + trans,cis,cis-2,11,14-eicosatrienoyl-CoA in the cytosol. MAR02428 (EC 4.2.1.134), encoded by HACD3 or HIGD2A or HACD1 or HACD4 or HACD2. PMID 10970790, 10970790.
- H+ + NADPH + trans,cis,cis-2,11,14-eicosatrienoyl-CoA => (11Z,14Z)-eicosadienoyl-CoA + NADP+ in the cytosol. MAR02430 (EC 1.3.1.93), encoded by TECR or TECRL. PMID 10970790, 10970790.
- (11Z,14Z)-eicosadienoyl-CoA + H+ + malonyl-CoA => 3-oxodocasa-cis,cis-13,16-dienoyl-CoA + CO2 + CoA in the cytosol. MAR02433 (EC 2.3.1.199), encoded by ELOVL5 or ELOVL1 or ELOVL4 or ELOVL3 or ELOVL7 or ELOVL6 or ELOVL2. PMID 10970790, 10970790.
- 3-oxodocasa-cis,cis-13,16-dienoyl-CoA + H+ + NADPH => (3S)-hydroxy-docasa-cis,cis-13,16-dienoyl-CoA + NADP+ in the cytosol. MAR02434 (EC 1.1.1.330), encoded by HSD17B12. PMID 10970790, 10970790.
- (3S)-hydroxy-docasa-cis,cis-13,16-dienoyl-CoA => H2O + trans,cis,cis-2,13,16-docasatrienoyl-CoA in the cytosol. MAR02435 (EC 4.2.1.134), encoded by HACD3 or HIGD2A or HACD1 or HACD4 or HACD2. PMID 10970790, 10970790.
- H+ + NADPH + trans,cis,cis-2,13,16-docasatrienoyl-CoA => (13Z,16Z)-docosadienoyl-CoA + NADP+ in the cytosol. MAR02436 (EC 1.3.1.93), encoded by TECR or TECRL. PMID 10970790, 10970790.
- FAD + gamma-linolenoyl-CoA => (2E,6Z,9Z,12Z)-octadecatetraenoyl-CoA + FADH2 in the mitochondria. MAR03452 (EC 1.3.8.7, 1.3.8.8, 1.3.8.9, 1.3.99.-), encoded by ACADVL or ACADL or ACADM or ACAD9. PMID 10407780, 7775433.
- (2E,6Z,9Z,12Z)-octadecatetraenoyl-CoA + H2O => 3(S)-hydroxy-(6Z,9Z,12Z)-octadecatrienoyl-CoA in the mitochondria. MAR03453 (EC 4.2.1.17), encoded by HADHA and EHHADH and ECHS1. PMID 10407780, 7775433.
- 3(S)-hydroxy-(6Z,9Z,12Z)-octadecatrienoyl-CoA + NAD+ <=> 3-oxo-(6Z,9Z,12Z)-octadecatrienoyl-CoA + H+ + NADH in the mitochondria. MAR03454 (EC 1.1.1.35, 1.1.1.211), encoded by HSD17B10 and HADHA and HADH. PMID 10407780, 7775433.
- (4Z,7Z,10Z)-hexadecatrienoyl-CoA + acetyl-CoA <=> 3-oxo-(6Z,9Z,12Z)-octadecatrienoyl-CoA + CoA in the mitochondria. MAR03455 (EC 2.3.1.16, 1.1.1.211), encoded by HADHA and HADHB and ACAA2. PMID 10407780, 7775433.
- (4Z,7Z,10Z)-hexadecatrienoyl-CoA + O2 => (2E,4Z,7Z,10Z)-hexadecatetraenoyl-CoA + H2O2 in the mitochondria. MAR03456 (EC 1.3.8.7, 1.3.8.8, 1.3.8.9, 1.3.99.-), encoded by ACADVL or ACADL or ACADM or ACAD9. PMID 10407780, 7775433.
- (2E,4Z,7Z,10Z)-hexadecatetraenoyl-CoA + H+ + NADPH <=> (3Z,7Z,10Z)-hexadecatrienoyl-CoA + NADP+ in the mitochondria. MAR03457 (EC 1.3.1.34), encoded by DECR1 or DECR2. PMID 10407780, 7775433.
- (3Z,7Z,10Z)-hexadecatrienoyl-CoA => trans,cis,cis-2,7,10-hexadecatrienoyl-CoA in the mitochondria. MAR03458 (EC 5.3.3.8), encoded by ECI1 or ECI2. PMID 10407780, 7775433.

Subsystem: Omega-6 fatty acid metabolism